Pathway: Glutathione metabolism - Gordonia sp. SMJS1
KEGG pathway gos00480
Organism: Gordonia sp. SMJS1 (Prokaryotes > Bacteria > Actinomycetota > Gordonia)
The steps and any description are KEGG's general ones. This genome's genes are matched to them by orthology.
Class: Metabolism > Metabolism of other amino acids

Reactions:
  L-Glutamate => gamma-L-Glutamyl-L-cysteine. ATP + L-Glutamate + L-Cysteine <=> ADP + Orthophosphate + gamma-L-Glutamyl-L-cysteine (R00894, EC 6.3.2.2). Catalysed by glutamate---cysteine ligase / carboxylate-amine ligase: QAD21_03030, QAD21_10855.
  5-Oxoproline => L-Glutamate. ATP + 5-Oxoproline + 2 H2O <=> ADP + Orthophosphate + L-Glutamate (R00251, EC 3.5.2.9). Catalysed by 5-oxoprolinase (ATP-hydrolysing) subunit A: QAD21_04450.
  Glutathione => Glutathione disulfide. Hydrogen peroxide + 2 Glutathione <=> Glutathione disulfide + 2 H2O (R00274, EC 1.11.1.9). Catalysed by glutathione peroxidase: QAD21_03800, QAD21_12410.
  Glutathione => Cys-Gly + L-Glutamate. Glutathione + H2O <=> Cys-Gly + L-Glutamate (R00494, EC 3.4.19.13). Catalysed by gamma-glutamyltranspeptidase / glutathione hydrolase: QAD21_06360.
  Cys-Gly => Glycine + L-Cysteine. Cys-Gly + H2O <=> L-Cysteine + Glycine (R00899, EC 3.4.11.1). Catalysed by leucyl aminopeptidase: QAD21_15285.
  Glutathione + L-Amino acid => (5-L-Glutamyl)-L-amino acid + Cys-Gly. Glutathione + L-Amino acid <=> Cys-Gly + (5-L-Glutamyl)-L-amino acid (R01262, EC 2.3.2.2). Catalysed by gamma-glutamyltranspeptidase / glutathione hydrolase: QAD21_06360.
  R-S-Glutathione => R-S-Cysteinylglycine + L-Glutamate. R-S-Glutathione + H2O <=> R-S-Cysteinylglycine + L-Glutamate (R03916, EC 2.3.2.2). Catalysed by gamma-glutamyltranspeptidase / glutathione hydrolase: QAD21_06360.
  R-S-Cysteinylglycine => S-Substituted L-cysteine + Glycine. R-S-Cysteinylglycine + H2O <=> S-Substituted L-cysteine + Glycine (R04951, EC 3.4.11.1). Catalysed by leucyl aminopeptidase: QAD21_15285.
  NADP+ => NADPH. Isocitrate + NADP+ <=> 2-Oxoglutarate + CO2 + NADPH + H+ (R00267, EC 1.1.1.42). Catalysed by isocitrate dehydrogenase: QAD21_19995.
  NADP+ => NADPH. 6-Phospho-D-gluconate + NADP+ <=> D-Ribulose 5-phosphate + CO2 + NADPH + H+ (R01528, EC 1.1.1.44). Catalysed by 6-phosphogluconate dehydrogenase: gndA (QAD21_13795).
  NADP+ => NADPH. beta-D-Glucose 6-phosphate + NADP+ <=> D-Glucono-1,5-lactone 6-phosphate + NADPH + H+ (R02736, EC 1.1.1.363, 1.1.1.49). Catalysed by glucose-6-phosphate 1-dehydrogenase: zwf (QAD21_11450), QAD21_20120.
  Putrescine => Spermidine. S-Adenosylmethioninamine + Putrescine <=> 5'-Methylthioadenosine + Spermidine (R01920, EC 2.5.1.16). Catalysed by spermidine synthase: QAD21_03195.
  Cadaverine => Aminopropylcadaverine. S-Adenosylmethioninamine + Cadaverine <=> 5'-Methylthioadenosine + Aminopropylcadaverine (R08359, EC 2.5.1.16). Catalysed by spermidine synthase: QAD21_03195.

Compounds on the reference map, across all species:
NADPH; NADP+; Acetyl-CoA; L-Glutamate; Glycine; Glutathione; Ascorbate; L-Ornithine; L-Cysteine; Glutathione disulfide; Putrescine; L-Amino acid; Spermidine; gamma-L-Glutamyl-L-cysteine; Spermine; RX; Cys-Gly; Cadaverine; 5-Oxoproline; Trypanothione; R-S-Glutathione; Trypanothione disulfide; Bis-gamma-glutamylcystine; (5-L-Glutamyl)-L-amino acid; Dehydroascorbate; S-Substituted L-cysteine; S-Substituted N-acetyl-L-cysteine; R-S-Cysteinylglycine; Glutathionylspermidine; Glutathionylspermine; Bis(glutathionyl)spermine; Bis(glutathionyl)spermine disulfide; Aminopropylcadaverine; Glutathionylaminopropylcadaverine; Homotrypanothione; Homotrypanothione disulfide; Tryparedoxin; Tryparedoxin disulfide

Related pathways:
  Arginine biosynthesis; Alanine, aspartate and glutamate metabolism; Cysteine and methionine metabolism; Taurine and hypotaurine metabolism; Cyanoamino acid metabolism
